One subsystem of B_producta (DriesClose/Validation-PaRMMoSaHN), a genome-scale metabolic model of an organism or community that the file does not name: 56 reactions and 8 genes.

1. Dodecanoyl-[acyl-carrier protein]:malonyl-CoA C-acyltransferase(decarboxylating, oxoacyl- and enoyl-reducing), EC 1.3.1.9
   H+ + NADH + (2E)-Dodecenoyl-[acp] -> NAD + Dodecanoyl-ACP  (cytosol)
   Genes: OCPOBL_12825 or OCPOBL_15085 or OCPOBL_27065

2. dodecanoyl-[acyl-carrier-protein]:malonyl-[acyl-carrier-protein] C-acyltransferase (decarboxylating), EC 2.3.1.179, 2.3.1.41
   H+ + Dodecanoyl-ACP + Malonyl-acyl-carrierprotein- -> CO2 + 3-oxotetradecanoyl-acp + ACP  (cytosol)
   Genes: OCPOBL_03330 or OCPOBL_12785 or OCPOBL_15085 or OCPOBL_27065

3. (3R)-3-Hydroxytetradecanoyl-[acyl-carrier-protein]:NADP+ oxidoreductase, EC 2.3.1.86
   NADP + HMA <-> H+ + NADPH + 3-oxotetradecanoyl-acp  (cytosol)
   Genes: OCPOBL_15085 or OCPOBL_15240 or OCPOBL_21570 or OCPOBL_27065

4. (3R)-3-Hydroxybutanoyl-[acyl-carrier-protein] hydro-lyase, EC 4.2.1.59, 4.2.1.58, 4.2.1.60, 4.2.1.61
   (R)-3-Hydroxybutanoyl-[acyl-carrier protein] -> H2O + But-2-enoyl-[acyl-carrier protein]  (cytosol)
   Genes: OCPOBL_03340

5. Butyryl-[acyl-carrier protein]:malonyl-CoA C-acyltransferase(decarboxylating, oxoacyl- and enoyl-reducing), EC 1.3.1.9
   H+ + NADH + But-2-enoyl-[acyl-carrier protein] -> NAD + Butyryl-ACP  (cytosol)
   Genes: OCPOBL_12825 or OCPOBL_15085 or OCPOBL_27065

6. butyryl-[acyl-carrier protein]:malonyl-[acyl-carrier-protein] C-acyltransferase (decarboxylating), EC 2.3.1.179, 2.3.1.41
   H+ + Butyryl-ACP + Malonyl-acyl-carrierprotein- -> CO2 + 3-Oxohexanoyl-[acp] + ACP  (cytosol)
   Genes: OCPOBL_03330 or OCPOBL_12785 or OCPOBL_15085 or OCPOBL_27065

7. (3R)-3-Hydroxyhexanoyl-[acyl-carrier-protein]:NADP+ oxidoreductase, EC 2.3.1.86
   NADP + D-3-Hydroxyhexanoyl-[acp] <-> H+ + NADPH + 3-Oxohexanoyl-[acp]  (cytosol)
   Genes: OCPOBL_15085 or OCPOBL_15240 or OCPOBL_21570 or OCPOBL_27065

8. 3-hydroxyacyl-[acyl-carrier-protein] dehydratase (n-C4:0), EC 4.2.1.59, 4.2.1.58, 4.2.1.60, 4.2.1.61
   (R)-3-Hydroxyacyl-[acyl-carrier protein] <-> H2O + But-2-enoyl-[acyl-carrier protein]  (cytosol)
   Genes: OCPOBL_03340

9. (3R)-3-Hydroxybutanoyl-[acyl-carrier-protein] hydro-lyase, EC 2.3.1.86
   D-3-Hydroxyhexanoyl-[acp] <-> H2O + (2E)-Hexenoyl-[acp]  (cytosol)
   Genes: OCPOBL_03340 or OCPOBL_15085 or OCPOBL_27065

10. Hexanoyl-[acyl-carrier protein]:malonyl-CoA C-acyltransferase(decarboxylating, oxoacyl- and enoyl-reducing), EC 1.3.1.9
   H+ + NADH + (2E)-Hexenoyl-[acp] -> NAD + Hexanoyl-ACP  (cytosol)
   Genes: OCPOBL_12825 or OCPOBL_15085 or OCPOBL_27065

11. hexanoyl-[acyl-carrier protein]:malonyl-[acyl-carrier-protein] C-acyltransferase (decarboxylating), EC 2.3.1.179, 2.3.1.41
   H+ + Hexanoyl-ACP + Malonyl-acyl-carrierprotein- -> CO2 + 3-oxooctanoyl-acp + ACP  (cytosol)
   Genes: OCPOBL_03330 or OCPOBL_12785 or OCPOBL_15085 or OCPOBL_27065

12. (3R)-3-Hydroxyoctanoyl-[acyl-carrier-protein]:NADP+ oxidoreductase, EC 2.3.1.86
   NADP + (R)-3-Hydroxyoctanoyl-[acyl-carrier protein] <-> H+ + NADPH + 3-oxooctanoyl-acp  (cytosol)
   Genes: OCPOBL_15085 or OCPOBL_15240 or OCPOBL_21570 or OCPOBL_27065

13. (3R)-3-Hydroxypalmitoyl-[acyl-carrier-protein] hydro-lyase, EC 2.3.1.86
   R-3-hydroxypalmitoyl-acyl-carrierprotein- <-> H2O + (2E)-Hexadecenoyl-[acp]  (cytosol)
   Genes: OCPOBL_03340 or OCPOBL_15085 or OCPOBL_27065

14. Hexadecanoyl-[acyl-carrier protein]:malonyl-CoA C-acyltransferase(decarboxylating, oxoacyl- and enoyl-reducing), EC 1.3.1.9
   H+ + NADH + (2E)-Hexadecenoyl-[acp] -> NAD + hexadecanoyl-acp  (cytosol)
   Genes: OCPOBL_12825 or OCPOBL_15085 or OCPOBL_27065

15. trans hexadecenoyl-[acp] reductase, EC 1.3.1.9
   H+ + NADH + (2E)-Hexadecenoyl-[acp] -> NAD + Palmitoyl-ACP  (cytosol)
   Genes: OCPOBL_12825

16. 3-oxoacyl-[acyl-carrier-protein] synthase (n-C18:0), EC 2.3.1.179, 2.3.1.41
   H+ + Malonyl-acyl-carrierprotein- + Palmitoyl-ACP -> CO2 + ACP + 3-Oxooctadecanoyl-[acyl-carrier protein]  (cytosol)
   Genes: OCPOBL_03330

17. 3-oxoacyl-[acyl-carrier-protein] reductase (n-C18:0), EC 1.1.1.100
   H+ + NADPH + 3-Oxooctadecanoyl-[acyl-carrier protein] <-> NADP + R-3-Hydroxyoctadecanoyl-acyl-carrierprotein-  (cytosol)
   Genes: OCPOBL_15240 or OCPOBL_21570

18. 3-hydroxyacyl-[acyl-carrier-protein] dehydratase (n-C18:0), EC 4.2.1.59, 4.2.1.58, 4.2.1.60, 4.2.1.61
   R-3-Hydroxyoctadecanoyl-acyl-carrierprotein- -> H2O + trans-octadec-2-enoyl-[acyl-carrier protein]  (cytosol)
   Genes: OCPOBL_03340

19. (3R)-3-Hydroxybutanoyl-[acyl-carrier-protein] hydro-lyase, EC 2.3.1.86
   (R)-3-Hydroxyoctanoyl-[acyl-carrier protein] -> H2O + (2E)-Octenoyl-[acp]  (cytosol)
   Genes: OCPOBL_03340 or OCPOBL_15085 or OCPOBL_27065

20. Octanoyl-[acyl-carrier protein]:malonyl-CoA C-acyltransferase(decarboxylating, oxoacyl- and enoyl-reducing), EC 1.3.1.9
   H+ + NADH + (2E)-Octenoyl-[acp] -> NAD + Octanoyl-ACP  (cytosol)
   Genes: OCPOBL_12825 or OCPOBL_15085 or OCPOBL_27065

21. Octanoyl-[acyl-carrier protein]:malonyl-[acyl-carrier-protein] C-acyltransferase (decarboxylating), EC 2.3.1.179, 2.3.1.41
   H+ + Octanoyl-ACP + Malonyl-acyl-carrierprotein- -> CO2 + 3-oxodecanoyl-acp + ACP  (cytosol)
   Genes: OCPOBL_03330 or OCPOBL_12785 or OCPOBL_15085 or OCPOBL_27065

22. (3R)-3-Hydroxydecanoyl-[acyl-carrier-protein]:NADP+ oxidoreductase, EC 2.3.1.86
   H+ + NADPH + 3-oxodecanoyl-acp -> NADP + (R)-3-Hydroxydecanoyl-[acyl-carrier protein]  (cytosol)
   Genes: OCPOBL_15085 or OCPOBL_15240 or OCPOBL_21570 or OCPOBL_27065

23. (3R)-3-Hydroxybutanoyl-[acyl-carrier-protein] hydro-lyase, EC 2.3.1.86
   (R)-3-Hydroxydecanoyl-[acyl-carrier protein] <-> H2O + (2E)-Decenoyl-[acp]  (cytosol)
   Genes: OCPOBL_03340 or OCPOBL_15085 or OCPOBL_27065

24. Decanoyl-[acyl-carrier protein]:malonyl-CoA C-acyltransferase(decarboxylating, oxoacyl- and enoyl-reducing), EC 1.3.1.9
   H+ + NADH + (2E)-Decenoyl-[acp] -> NAD + Decanoyl-ACP  (cytosol)
   Genes: OCPOBL_12825 or OCPOBL_15085 or OCPOBL_27065

25. Decanoyl-[acyl-carrier protein]:malonyl-[acyl-carrier-protein] C-acyltransferase (decarboxylating), EC 2.3.1.179, 2.3.1.41
   H+ + Decanoyl-ACP + Malonyl-acyl-carrierprotein- -> CO2 + 3-oxododecanoyl-acp + ACP  (cytosol)
   Genes: OCPOBL_03330 or OCPOBL_12785 or OCPOBL_15085 or OCPOBL_27065

26. (3R)-3-Hydroxydodecanoyl-[acyl-carrier-protein]:NADP+ oxidoreductase, EC 2.3.1.86
   NADP + D-3-Hydroxydodecanoyl-[acp] <-> H+ + NADPH + 3-oxododecanoyl-acp  (cytosol)
   Genes: OCPOBL_15085 or OCPOBL_15240 or OCPOBL_21570 or OCPOBL_27065

27. (3R)-3-Hydroxypalmitoyl-[acyl-carrier-protein] hydro-lyase, EC 2.3.1.86
   HMA <-> H2O + (2E)-Tetradecenoyl-[acp]  (cytosol)
   Genes: OCPOBL_03340 or OCPOBL_15085 or OCPOBL_27065

28. Tetradecanoyl-[acyl-carrier protein]:malonyl-CoA C-acyltransferase(decarboxylating, oxoacyl- and enoyl-reducing), EC 1.3.1.9
   H+ + NADH + (2E)-Tetradecenoyl-[acp] -> NAD + Myristoyl-ACP  (cytosol)
   Genes: OCPOBL_12825 or OCPOBL_15085 or OCPOBL_27065

29. Tetradecanoyl-[acyl-carrier protein]:malonyl-[acyl-carrier-protein] C-acyltransferase (decarboxylating), EC 2.3.1.179, 2.3.1.41
   H+ + Myristoyl-ACP + Malonyl-acyl-carrierprotein- -> CO2 + 3-oxohexadecanoyl-acp + ACP  (cytosol)
   Genes: OCPOBL_03330 or OCPOBL_12785 or OCPOBL_15085 or OCPOBL_27065

30. (3R)-3-Hydroxypalmitoyl-[acyl-carrier-protein]:NADP+ oxidoreductase, EC 2.3.1.86
   NADP + R-3-hydroxypalmitoyl-acyl-carrierprotein- <-> H+ + NADPH + 3-oxohexadecanoyl-acp  (cytosol)
   Genes: OCPOBL_15085 or OCPOBL_15240 or OCPOBL_21570 or OCPOBL_27065

31. (3R)-3-Hydroxybutanoyl-[acyl-carrier protein]:NADP+ oxidoreductase, EC 2.3.1.86
   NADP + (R)-3-Hydroxybutanoyl-[acyl-carrier protein] <-> H+ + NADPH + Acetoacetyl-ACP  (cytosol)
   Genes: OCPOBL_15085 or OCPOBL_15240 or OCPOBL_21570 or OCPOBL_27065

32. Acyl-[acyl-carrier-protein]:malonyl-[acyl-carrier-protein] C-acyltransferase (decarboxylating), EC 2.3.1.179, 2.3.1.41
   H+ + Malonyl-acyl-carrierprotein- + Acetyl-ACP -> CO2 + Acetoacetyl-ACP + ACP  (cytosol)
   Genes: OCPOBL_03330 or OCPOBL_12785 or OCPOBL_15085 or OCPOBL_27065

33. acyl-[acyl-carrier-protein]:NAD+ oxidoreductase, EC 1.3.1.9
   H+ + NADH + trans-2,3-Dehydroacyl-[acyl-carrier protein] -> NAD + Acyl-[acyl-carrier protein]  (cytosol)
   Genes: OCPOBL_12825

34. (3R)-3-Hydroxypalmitoyl-[acyl-carrier protein] hydro-lyase, EC 4.2.1.59, 4.2.1.58, 4.2.1.60, 4.2.1.61
   R-3-hydroxypalmitoyl-acyl-carrierprotein- <-> H2O + 2-Hexadecenoyl-[acyl-carrier protein]  (cytosol)
   Genes: OCPOBL_03340

35. rxn07579, EC 1.3.1.9
   H+ + NADH + (2E)-Octadecenoyl-[acp] -> NAD + Stearoyl-[acyl-carrier protein]  (cytosol)
   Genes: OCPOBL_12825

36. 3-oxoacyl-[acyl-carrier-protein] synthase (n-C12:1), EC 2.3.1.179, 2.3.1.41
   H+ + Malonyl-acyl-carrierprotein- + cis-dec-3-enoyl-[acyl-carrier protein] -> CO2 + ACP + 3-oxo-cis-dodec-5-enoyl-[acyl-carrier protein]  (cytosol)
   Genes: OCPOBL_03330

37. 3-oxoacyl-[acyl-carrier-protein] reductase (n-C12:1), EC 1.1.1.100
   H+ + NADPH + 3-oxo-cis-dodec-5-enoyl-[acyl-carrier protein] <-> NADP + (R)-3-hydroxy-cis-dodec-5-enoyl-[acyl-carrier protein]  (cytosol)
   Genes: OCPOBL_15240 or OCPOBL_21570

38. 3-hydroxyacyl-[acyl-carrier-protein] dehydratase (n-C12:1), EC 4.2.1.59, 4.2.1.58, 4.2.1.60, 4.2.1.61
   (R)-3-hydroxy-cis-dodec-5-enoyl-[acyl-carrier protein] -> H2O + trans-3-cis-5-dodecenoyl-[acyl-carrier protein]  (cytosol)
   Genes: OCPOBL_03340

39. enoyl-[acyl-carrier-protein] reductase (NADH) (n-C12:1), EC 1.3.1.9
   H+ + NADH + trans-3-cis-5-dodecenoyl-[acyl-carrier protein] <-> NAD + cis-dodec-5-enoyl-[acyl-carrier protein]  (cytosol)
   Genes: OCPOBL_12825

40. 3-oxoacyl-[acyl-carrier-protein] synthase (n-C14:1), EC 2.3.1.179, 2.3.1.41
   H+ + Malonyl-acyl-carrierprotein- + cis-dodec-5-enoyl-[acyl-carrier protein] -> CO2 + ACP + 3-oxo-cis-myristol-7-eoyl-[acyl-carrier protein]  (cytosol)
   Genes: OCPOBL_03330

41. 3-oxoacyl-[acyl-carrier-protein] reductase (n-C14:1), EC 1.1.1.100
   H+ + NADPH + 3-oxo-cis-myristol-7-eoyl-[acyl-carrier protein] <-> NADP + (R)-3-hydroxy-cis-myristol-7-eoyl-[acyl-carrier protein]  (cytosol)
   Genes: OCPOBL_15240 or OCPOBL_21570

42. 3-hydroxyacyl-[acyl-carrier-protein] dehydratase (n-C14:1), EC 4.2.1.59, 4.2.1.58, 4.2.1.60, 4.2.1.61
   (R)-3-hydroxy-cis-myristol-7-eoyl-[acyl-carrier protein] -> H2O + trans-3-cis-7-myristoleoyl-[acyl-carrier protein]  (cytosol)
   Genes: OCPOBL_03340

43. enoyl-[acyl-carrier-protein] reductase (NADH) (n-C14:1), EC 1.3.1.9
   H+ + NADH + trans-3-cis-7-myristoleoyl-[acyl-carrier protein] <-> NAD + Tetradecenoyl-ACP  (cytosol)
   Genes: OCPOBL_12825

44. 3-oxoacyl-[acyl-carrier-protein] synthase (n-C16:1), EC 2.3.1.179, 2.3.1.41
   H+ + Malonyl-acyl-carrierprotein- + Tetradecenoyl-ACP -> CO2 + ACP + 3-oxo-cis-palm-9-eoyl-[acyl-carrier protein]  (cytosol)
   Genes: OCPOBL_03330

45. 3-oxoacyl-[acyl-carrier-protein] reductase (n-C16:1), EC 1.1.1.100
   H+ + NADPH + 3-oxo-cis-palm-9-eoyl-[acyl-carrier protein] <-> NADP + (R)-3-hydroxy-cis-palm-9-eoyl-[acyl-carrier protein]  (cytosol)
   Genes: OCPOBL_15240 or OCPOBL_21570

46. 3-hydroxyacyl-[acyl-carrier-protein] dehydratase (n-C16:1), EC 4.2.1.59, 4.2.1.58, 4.2.1.60, 4.2.1.61
   (R)-3-hydroxy-cis-palm-9-eoyl-[acyl-carrier protein] -> H2O + trans-3-cis-9-palmitoleoyl-[acyl-carrier protein]  (cytosol)
   Genes: OCPOBL_03340

47. enoyl-[acyl-carrier-protein] reductase (NADH) (n-C16:1), EC 1.3.1.9
   H+ + NADH + trans-3-cis-9-palmitoleoyl-[acyl-carrier protein] <-> NAD + Hexadecenoyl-ACP  (cytosol)
   Genes: OCPOBL_12825

48. 3-oxoacyl-[acyl-carrier-protein] synthase (n-C18:1), EC 2.3.1.179, 2.3.1.41
   H+ + Malonyl-acyl-carrierprotein- + Hexadecenoyl-ACP -> CO2 + ACP + 3-oxo-cis-vacc-11-enoyl-[acyl-carrier protein]  (cytosol)
   Genes: OCPOBL_03330

49. 3-oxoacyl-[acyl-carrier-protein] reductase (n-C18:1), EC 1.1.1.100
   H+ + NADPH + 3-oxo-cis-vacc-11-enoyl-[acyl-carrier protein] <-> NADP + (R)-3-hydroxy-cis-vacc-11-enoyl-[acyl-carrier protein]  (cytosol)
   Genes: OCPOBL_15240 or OCPOBL_21570

50. 3-hydroxyacyl-[acyl-carrier-protein] dehydratase (n-C18:1), EC 4.2.1.59, 4.2.1.58, 4.2.1.60, 4.2.1.61
   (R)-3-hydroxy-cis-vacc-11-enoyl-[acyl-carrier protein] -> H2O + trans-3-cis-11-vacceoyl-[acyl-carrier protein]  (cytosol)
   Genes: OCPOBL_03340

51. enoyl-[acyl-carrier-protein] reductase (NADH) (n-C18:1), EC 1.3.1.9
   H+ + NADH + trans-3-cis-11-vacceoyl-[acyl-carrier protein] <-> NAD + Octadecenoyl-ACP  (cytosol)
   Genes: OCPOBL_12825

52. b-ketoacyl synthetase (Iso-C14:0), EC 2.3.1.179, 2.3.1.41
   12 H+ + 8 NADPH + 4 Malonyl-acyl-carrierprotein- + Iso-C6:0 ACP -> 4 H2O + 4 CO2 + 8 NADP + 4 ACP + Iso-C14:0 ACP  (cytosol)
   Genes: OCPOBL_03330

53. b-ketoacyl synthetase (Iso-C15:0), EC 2.3.1.179, 2.3.1.41
   12 H+ + 8 NADPH + 4 Malonyl-acyl-carrierprotein- + Iso-C7:0 ACP -> 4 H2O + 4 CO2 + 8 NADP + 4 ACP + iso-C15:0 ACP  (cytosol)
   Genes: OCPOBL_03330

54. b-ketoacyl synthetase (C15:0), EC 2.3.1.179, 2.3.1.41
   15 H+ + 10 NADPH + 5 Malonyl-acyl-carrierprotein- + Fatty Acid (n-C5:0 ACP) -> 5 H2O + 5 CO2 + 10 NADP + 5 ACP + pentadecanoyl-ACP (n-C15:0ACP)  (cytosol)
   Genes: OCPOBL_03330

55. b-ketoacyl synthetase (Iso-C16:0), EC 2.3.1.179, 2.3.1.41
   15 H+ + 10 NADPH + 5 Malonyl-acyl-carrierprotein- + Iso-C6:0 ACP -> 5 H2O + 5 CO2 + 10 NADP + 5 ACP + Iso-C16:0 ACP  (cytosol)
   Genes: OCPOBL_03330

56. b-ketoacyl synthetase (C17:0), EC 2.3.1.179, 2.3.1.41
   18 H+ + 12 NADPH + 6 Malonyl-acyl-carrierprotein- + Fatty Acid (n-C5:0 ACP) -> 6 H2O + 6 CO2 + 12 NADP + 6 ACP + heptadecanoyl-ACP (n-C17:0ACP)  (cytosol)
   Genes: OCPOBL_03330

Subsystem: (5Z)-dodecenoate biosynthesis II